SRR9205598.asm1 (Gibbons-Lab/2021_microbiome_course_data): Energy Production and Conversion
Organism: an organism or community that the file does not name
8 reactions and 7 genes.
The model file names no subsystems; reactions are grouped by the subsystem or pathway that their identifiers have in BiGG, VMH, KEGG or MetaCyc, so a group may be only a fragment of its pathway.

1. Acetolactate synthase, EC 2.2.1.6
   H+ + Pyruvate + Thiamine diphosphate => CO2 + Hydroxy ethyl Thiamin diphosphate  (cytosol)
   Genes: k141_39_22

2. FADH2 dehydrogenase (menaquinone 7 as acceptor)
   Flavin adenine dinucleotide reduced + Menaquinone 7 => Flavin adenine dinucleotide oxidized + Menaquinol 7  (cytosol)
   Genes: k141_117_151

3. Isocitrate:NADP+ oxidoreductase (decarboxylating)
   Isocitrate + Nicotinamide adenine dinucleotide phosphate <=> H+ + Nicotinamide adenine dinucleotide phosphate - reduced + Oxalosuccinate  (cytosol)
   Genes: k141_152_9

4. Oxalosuccinate carboxy-lyase (2-oxoglutarate-forming)
   H+ + Oxalosuccinate => 2-Oxoglutarate + CO2  (cytosol)
   Genes: k141_152_9

5. Phosphofructokinase (s7p)
   ATP + Sedoheptulose 7-phosphate => ADP + Sedoheptulose 1,7-bisphosphate + H+  (cytosol)
   Genes: k141_103_1

6. Pyruvate:menaquinone oxidoreductase
   H2O + Menaquinone 7 + Pyruvate => Acetate + CO2 + Menaquinol 7  (cytosol)
   Genes: k141_8_35

7. Acetyl-CoA synthetase
   Acetate + ATP + Coenzyme A => Acetyl-CoA + AMP + Diphosphate  (cytosol)
   Genes: k141_39_125

8. Succinate dehydrogenase dehydrogenase (menaquinone 8 as acceptor)
   Flavin adenine dinucleotide oxidized + 2 H+ + Menaquinone 7 + Succinate => Flavin adenine dinucleotide reduced + Fumarate + Menaquinol 7  (cytosol)
   Genes: k141_97_128